Metabolic pathways - Vibrio natriegens (part 8 of 9)
KEGG pathway vna01100
Organism: Vibrio natriegens (Prokaryotes > Bacteria > other Gammaproteobacteria > Vibrio)
Derived from the reference map by orthology, which does not show that the pathway is active here.
Only part of this genome's gene assignments is listed here.

[Further reactions]
* dCDP <=> dCMP. ATP + dCMP <=> ADP + dCDP (R01665, EC 2.7.4.25). Catalysed by CMP/dCMP kinase: PN96_03620.
* Links Enzyme N6-(lipoyl)lysine + 4-Methyl-2-oxopentanoate and [Dihydrolipoyllysine-residue (2-methylpropanoyl)transferase] S-(3-methylbutanoyl)dihydrolipoyllysine. 4-Methyl-2-oxopentanoate + Enzyme N6-(lipoyl)lysine <=> [Dihydrolipoyllysine-residue (2-methylpropanoyl)transferase] S-(3-methylbutanoyl)dihydrolipoyllysine + CO2 (R01702, EC 1.2.4.4). Catalysed by 2-oxoisovalerate dehydrogenase E1 component subunit alpha: PN96_21070; 2-oxoisovalerate dehydrogenase E1 component subunit beta: PN96_21075; 2-oxoisovalerate dehydrogenase E1 component: PN96_21125.
* L-Alanine <=> Pyruvate. L-Alanine + NAD+ + H2O <=> Pyruvate + Ammonia + NADH + H+ (R00396, EC 1.4.1.1). Catalysed by alanine dehydrogenase: PN96_07945.
* L-Alanine <=> D-Alanine (R00401, EC 5.1.1.1). Catalysed by alanine racemase: alr (PN96_14910), alr (PN96_22940).
* (1R,6S)-1,6-Dihydroxycyclohexa-2,4-diene-1-carboxylate <=> Benzoate. Benzoate + NADPH + H+ + Oxygen <=> (1R,6S)-1,6-Dihydroxycyclohexa-2,4-diene-1-carboxylate + NADP+ (R05622, EC 1.14.12.10). Catalysed by benzoate/toluate 1,2-dioxygenase subunit alpha: PN96_18350; benzoate/toluate 1,2-dioxygenase subunit beta: PN96_18355; benzoate/toluate 1,2-dioxygenase reductase component: PN96_18360.
* Formate <=> CO2. Formate + NAD+ <=> H+ + CO2 + NADH (R00519, EC 1.17.1.9). Catalysed by formate dehydrogenase major subunit: PN96_05850, PN96_22795; formate dehydrogenase iron-sulfur subunit: PN96_05845; formate dehydrogenase subunit gamma: PN96_05840.
* Formate <=> CO2. Formate + Coenzyme F420 <=> CO2 + Reduced coenzyme F420 (R10797, EC 1.17.98.3). Catalysed by formate dehydrogenase (coenzyme F420) alpha subunit: PN96_21155.
* L-Citrulline <=> L-Arginine. L-Arginine + H2O <=> L-Citrulline + Ammonia (R00552, EC 3.5.3.6). Catalysed by arginine deiminase: PN96_00580.
* 4-Guanidinobutanamide <=> 4-Guanidinobutanoate. 4-Guanidinobutanamide + H2O <=> 4-Guanidinobutanoate + Ammonia (R03180, EC 3.5.1.4). Catalysed by amidase: PN96_06310.
* 4-Guanidinobutanal <=> 4-Guanidinobutanoate. 4-Guanidinobutanal + NAD+ + H2O <=> 4-Guanidinobutanoate + NADH + H+ (R03177, EC 1.2.1.54). Catalysed by 4-guanidinobutyraldehyde dehydrogenase / NAD-dependent aldehyde dehydrogenase: PN96_08640.
* D-Arginine <=> 5-Guanidino-2-oxopentanoate. D-Arginine + 2-Oxo acid <=> 5-Guanidino-2-oxopentanoate + D-Amino acid (R02924, EC 2.6.1.21). Catalysed by D-alanine transaminase: PN96_22955.
* L-Arginine <=> Octopine. Octopine + H2O + Acceptor <=> L-Arginine + Pyruvate + Reduced acceptor (R12707). Catalysed by octopine oxidase subunit A: PN96_20180; octopine oxidase subunit B: PN96_20170.
* Indole <=> L-Tryptophan. L-Tryptophan + H2O <=> Indole + Pyruvate + Ammonia (R00673, EC 4.1.99.1). Catalysed by tryptophanase: tnaA (PN96_15750).
* Indole <=> L-Tryptophan. L-Serine + Indole <=> L-Tryptophan + H2O (R00674, EC 4.2.1.20). Catalysed by tryptophan synthase alpha chain: PN96_03905; tryptophan synthase beta chain: PN96_03910, PN96_22445.
* 3-Dehydroshikimate <=> Shikimate. Shikimate + NAD+ <=> 3-Dehydroshikimate + NADH + H+ (R06847, EC 1.1.1.24). Catalysed by quinate/shikimate dehydrogenase (NAD+): PN96_18520.
* Pyridoxal phosphate <=> Pyridoxamine phosphate. Pyridoxamine phosphate + H2O + Oxygen <=> Pyridoxal phosphate + Ammonia + Hydrogen peroxide (R00277, EC 1.4.3.5). Catalysed by pyridoxamine 5'-phosphate oxidase: PN96_16200.
* Pyridoxamine phosphate <=> Pyridoxamine. ATP + Pyridoxamine <=> ADP + Pyridoxamine phosphate (R02493, EC 2.7.1.35). Catalysed by pyridoxine kinase: PN96_15645, PN96_21920.
* D-Gluconic acid <=> 6-Phospho-D-gluconate. ATP + D-Gluconic acid <=> ADP + 6-Phospho-D-gluconate (R01737, EC 2.7.1.12). Catalysed by gluconokinase: idnK (PN96_13070), PN96_19300.
* 2-Dehydro-3-deoxy-D-gluconate <=> (4S)-4,6-Dihydroxy-2,5-dioxohexanoate. 2-Dehydro-3-deoxy-D-gluconate + NAD+ <=> (4S)-4,6-Dihydroxy-2,5-dioxohexanoate + NADH + H+ (R01542, EC 1.1.1.127). Catalysed by 2-dehydro-3-deoxy-D-gluconate 5-dehydrogenase: PN96_16540.
* O-Phospho-L-serine <=> L-Cysteine. O-Phospho-L-serine + Hydrogen sulfide <=> L-Cysteine + Orthophosphate (R07274, EC 2.5.1.47). Catalysed by cysteine synthase: PN96_08820, PN96_09510.
* Thiamine <=> 5-(2-Hydroxyethyl)-4-methylthiazole + 4-Amino-5-hydroxymethyl-2-methylpyrimidine. Thiamine + H2O <=> 4-Amino-5-hydroxymethyl-2-methylpyrimidine + 5-(2-Hydroxyethyl)-4-methylthiazole + H+ (R02133, EC 3.5.99.2). Catalysed by thiaminase (transcriptional activator TenA): PN96_16685.
* Thiamine <=> Thiamin monophosphate. ATP + Thiamine <=> ADP + Thiamin monophosphate (R02134, EC 2.7.1.89). Catalysed by thiamine kinase: PN96_08570.
* 4-Amino-5-aminomethyl-2-methylpyrimidine <=> 4-Amino-5-hydroxymethyl-2-methylpyrimidine. 4-Amino-5-aminomethyl-2-methylpyrimidine + H2O <=> 4-Amino-5-hydroxymethyl-2-methylpyrimidine + Ammonia (R09993, EC 3.5.99.2). Catalysed by thiaminase (transcriptional activator TenA): PN96_16685.
* Thymine <=> Thymidine. Thymidine + Orthophosphate <=> Thymine + 2-Deoxy-D-ribose 1-phosphate (R01570, EC 2.4.2.2, 2.4.2.4). Catalysed by thymidine phosphorylase: PN96_01745; purine/pyrimidine-nucleoside phosphorylase: PN96_16465.
* Thymidine <=> dTMP. ATP + Thymidine <=> ADP + dTMP (R01567, EC 2.7.1.21). Catalysed by thymidine kinase: PN96_07735.
* dTTP <=> dTMP. dTTP + H2O <=> dTMP + Diphosphate (R11323, EC 3.6.1.9). Catalysed by nucleoside triphosphate diphosphatase: mazG.
* dTMP <=> Thymine. dTMP + H2O <=> Thymine + 2-Deoxy-D-ribose 1-phosphate (R12956, EC 3.2.2.10). Catalysed by pyrimidine/purine-5'-nucleotide nucleosidase: PN96_10025.
* Thymidine <=> dTMP. dTMP + H2O <=> Thymidine + Orthophosphate (R01569, EC 3.1.3.5, 3.1.3.89). Catalysed by 5'-nucleotidase: PN96_20755; 5'/3'-nucleotidase: PN96_01100, PN96_21340; 5'-deoxynucleotidase: PN96_08925; 5'-nucleotidase / UDP-sugar diphosphatase: ushA.
* 7,8-Diaminononanoate <=> 8-Amino-7-(carboxyamino)nonanoate. 7,8-Diaminononanoate + CO2 <=> 8-Amino-7-(carboxyamino)nonanoate (R12933, EC 6.3.3.3). Catalysed by dethiobiotin synthetase: bioD.
* 3-Hydroxypimeloyl-CoA <=> 3-Oxopimeloyl-CoA. 3-Hydroxypimeloyl-CoA + NAD+ <=> 3-Oxopimeloyl-CoA + NADH + H+ (R05305, EC 1.1.1.35). Catalysed by 3-hydroxyacyl-CoA dehydrogenase / enoyl-CoA hydratase / 3-hydroxybutyryl-CoA epimerase: fadJ; 3-hydroxyacyl-CoA dehydrogenase / enoyl-CoA hydratase / 3-hydroxybutyryl-CoA epimerase / enoyl-CoA isomerase: fadB.
* 3-Oxopimeloyl-CoA <=> Glutaryl-CoA. 3-Oxopimeloyl-CoA + CoA <=> Glutaryl-CoA + Acetyl-CoA (R05586, EC 2.3.1.16). Catalysed by acetyl-CoA acyltransferase: PN96_02800, fadA.
* Biotin <=> Biotinyl-5'-AMP. ATP + Biotin <=> Diphosphate + Biotinyl-5'-AMP (R01074, EC 6.3.4.15). Catalysed by BirA family transcriptional regulator, biotin operon repressor / biotin---[acetyl-CoA-carboxylase] ligase: PN96_00055.
* Biotinyl-5'-AMP <=> Holo-[carboxylase]. Biotinyl-5'-AMP + Apo-[carboxylase] <=> AMP + Holo-[carboxylase] (R05145, EC 6.3.4.15). Catalysed by BirA family transcriptional regulator, biotin operon repressor / biotin---[acetyl-CoA-carboxylase] ligase: PN96_00055.
* (S)-Allantoin <=> (R)(-)-Allantoin (R03925, EC 5.1.99.3). Catalysed by allantoin racemase: PN96_06325.
* Allantoate <=> (S)-Ureidoglycine. Allantoate + H2O <=> (S)-Ureidoglycine + Ammonia + CO2 (R02423, EC 3.5.3.9). Catalysed by allantoate deiminase: PN96_06295.
* Urea <=> HCO3-. Urea + 2 H2O <=> HCO3- + 2 Ammonia (R13420, EC 3.5.1.5). Catalysed by urease subunit alpha: ureC (PN96_06175); urease subunit beta: ureB (PN96_06180); urease subunit gamma: ureA (PN96_06185).
* HCO3- <=> CO2. HCO3- + H+ <=> CO2 + H2O (R10092, EC 4.2.1.1). Catalysed by carbonic anhydrase: PN96_01360; carbonic anhydrase: PN96_15360.
* (S)-Ureidoglycine <=> Glycine. (S)-Ureidoglycine + Glyoxylate <=> Glycine + Oxalureate (R10908, EC 2.6.1.112). Catalysed by (S)-ureidoglycine---glyoxylate transaminase: PN96_06300.
* Starch <=> Dextrin. Starch <=> Dextrin + Maltose (R02112, EC 3.2.1.1). Catalysed by alpha-amylase: PN96_13290, PN96_15585, PN96_22875.
* Maltodextrin <=> Maltose. Maltodextrin + H2O <=> Maltose (R11262, EC 3.2.1.1). Catalysed by alpha-amylase: PN96_13290, PN96_15585, PN96_22875.
* Maltose <=> D-Glucose. Maltose + H2O <=> 2 D-Glucose (R00028, EC 3.2.1.20). Catalysed by alpha-glucosidase: PN96_03390.
* Maltose <=> D-Glucose. Amylose + n D-Glucose <=> n Maltose (R05196, EC 2.4.1.25). Catalysed by 4-alpha-glucanotransferase: PN96_15600.
* Tetrahydrobiopterin <=> 4a-Hydroxytetrahydrobiopterin. L-Phenylalanine + Tetrahydrobiopterin + Oxygen <=> L-Tyrosine + 4a-Hydroxytetrahydrobiopterin (R07211, EC 1.14.16.1). Catalysed by phenylalanine-4-hydroxylase: phhA.
* 4a-Hydroxytetrahydrobiopterin <=> Dihydrobiopterin. 4a-Hydroxytetrahydrobiopterin <=> Dihydrobiopterin + H2O (R04734, EC 4.2.1.96). Catalysed by 4a-hydroxytetrahydrobiopterin dehydratase: PN96_22470.
* Tetrahydrobiopterin <=> 7,8-Dihydrobiopterin. Tetrahydrobiopterin + NADP+ <=> 7,8-Dihydrobiopterin + NADPH + H+ (R11765, EC 1.5.1.3). Catalysed by dihydrofolate reductase: PN96_11655.
* L-Ornithine <=> L-Proline. L-Ornithine <=> L-Proline + Ammonia (R00671, EC 4.3.1.12). Catalysed by ornithine cyclodeaminase: PN96_18395.
* Naringenin <=> Naringenin 7-O-beta-D-glucoside. Naringenin 7-O-beta-D-glucoside + H2O <=> Naringenin + beta-D-Glucose (R13081, EC 3.2.1.21). Catalysed by beta-glucosidase: PN96_22865.
* Tyramine <=> 4-Hydroxyphenylacetaldehyde. Tyramine + H2O + Oxygen <=> 4-Hydroxyphenylacetaldehyde + Ammonia + Hydrogen peroxide (R02382, EC 1.4.3.-). Catalysed by tyramine oxidase subunit A: PN96_15845.
* (S)-4-Hydroxymandelonitrile <=> Dhurrin. Dhurrin + H2O <=> (S)-4-Hydroxymandelonitrile + beta-D-Glucose (R10035, EC 3.2.1.21). Catalysed by beta-glucosidase: PN96_22865.
* Reduced FMN <=> FMN. Reduced FMN + NADP+ <=> FMN + NADPH + H+ (R05706, EC 1.5.1.38). Catalysed by FMN reductase (NADPH): PN96_15550.
* Reduced FMN <=> Prenylated FMNH2. Dimethylallyl phosphate + Reduced FMN <=> Prenylated FMNH2 + Orthophosphate (R11225, EC 2.5.1.129). Catalysed by flavin prenyltransferase: PN96_11735.
* 2-Hydroxy-5-carboxymethylmuconate semialdehyde <=> 5-Carboxymethyl-2-hydroxymuconate. 2-Hydroxy-5-carboxymethylmuconate semialdehyde + NADP+ + H2O <=> 5-Carboxymethyl-2-hydroxymuconate + NADPH + H+ (R04419, EC 1.1.1.312). Catalysed by 2-hydroxy-4-carboxymuconate semialdehyde hemiacetal dehydrogenase: PN96_18475.
* L-Ribulose 5-phosphate <=> L-Ribulose. ATP + L-Ribulose <=> ADP + L-Ribulose 5-phosphate (R02439, EC 2.7.1.16). Catalysed by L-ribulokinase: PN96_16030.
* Formaldehyde <=> Formate. Formaldehyde + NAD+ + H2O <=> Formate + NADH + H+ (R00604, EC 1.2.1.46). Catalysed by glutathione-independent formaldehyde dehydrogenase: PN96_22980.
* S-(Hydroxymethyl)glutathione <=> S-Formylglutathione. S-(Hydroxymethyl)glutathione + NAD+ <=> S-Formylglutathione + NADH + H+ (R06983, EC 1.1.1.284). Catalysed by S-(hydroxymethyl)glutathione dehydrogenase / alcohol dehydrogenase: PN96_16515, PN96_21720.
* S-Formylglutathione <=> Formate. S-Formylglutathione + H2O <=> Formate + Glutathione (R00527, EC 3.1.2.12). Catalysed by S-formylglutathione hydrolase: PN96_16510.
* Methylamine <=> N-Methyl-L-glutamate. Methylamine + L-Glutamate <=> Ammonia + N-Methyl-L-glutamate (R01586, EC 2.1.1.21). Catalysed by methylamine---glutamate N-methyltransferase subunit C: PN96_19960.
* Trimethylamine <=> Trimethylamine N-oxide. Trimethylamine + 2 Ferricytochrome c + H2O <=> Trimethylamine N-oxide + 2 Ferrocytochrome c + 2 H+ (R02560, EC 1.7.2.3). Catalysed by trimethylamine-N-oxide reductase (cytochrome c): PN96_07695; trimethylamine-N-oxide reductase (cytochrome c): PN96_16665.
* Molybdoenzyme molybdenum cofactor <=> Guanylyl molybdenum cofactor. Molybdoenzyme molybdenum cofactor + GTP <=> Guanylyl molybdenum cofactor + Diphosphate (R11581, EC 2.7.7.77). Catalysed by molybdenum cofactor guanylyltransferase: PN96_05920.
* Dopamine <=> 3,4-Dihydroxyphenylacetaldehyde. Dopamine + H2O + Oxygen <=> 3,4-Dihydroxyphenylacetaldehyde + Ammonia + Hydrogen peroxide (R04300, EC 1.4.3.-). Catalysed by tyramine oxidase subunit A: PN96_15845.
* 5-Oxoproline <=> L-Glutamate. ATP + 5-Oxoproline + 2 H2O <=> ADP + Orthophosphate + L-Glutamate (R00251, EC 3.5.2.9). Catalysed by 5-oxoprolinase (ATP-hydrolysing) subunit A: PN96_20625, PN96_23185; 5-oxoprolinase (ATP-hydrolysing) subunit C: PN96_20635.
* Propanoate <=> Propanoyl-CoA. ATP + Propanoate + CoA <=> AMP + Diphosphate + Propanoyl-CoA (R00925, EC 6.2.1.1, 6.2.1.17). Catalysed by acetyl-CoA synthetase: PN96_14210, PN96_21120; propionyl-CoA synthetase: prpE (PN96_05365).
* Propanoate <=> Propanoyl-CoA. Acetyl-CoA + Propanoate <=> Acetate + Propanoyl-CoA (R00928, EC 2.8.3.1). Catalysed by propionate CoA-transferase: PN96_20020.
* Propanoate <=> Propanoyl phosphate. ATP + Propanoate <=> ADP + Propanoyl phosphate (R01353, EC 2.7.2.1). Catalysed by acetate kinase: PN96_03365, PN96_21510.
* D-Tagatose 6-phosphate <=> D-Tagatose 1,6-bisphosphate. D-Tagatose 6-phosphate + ATP <=> D-Tagatose 1,6-bisphosphate + ADP (R03236, EC 2.7.1.11). Catalysed by 6-phosphofructokinase 1: PN96_14310.
* D-Tagatose 6-phosphate <=> D-Tagatose 1,6-bisphosphate. CTP + D-Tagatose 6-phosphate <=> CDP + D-Tagatose 1,6-bisphosphate (R03237, EC 2.7.1.11). Catalysed by 6-phosphofructokinase 1: PN96_14310.
* D-Tagatose 6-phosphate <=> D-Tagatose 1,6-bisphosphate. UTP + D-Tagatose 6-phosphate <=> UDP + D-Tagatose 1,6-bisphosphate (R03238, EC 2.7.1.11). Catalysed by 6-phosphofructokinase 1: PN96_14310.
* D-Tagatose 6-phosphate <=> D-Tagatose 1,6-bisphosphate. ITP + D-Tagatose 6-phosphate <=> IDP + D-Tagatose 1,6-bisphosphate (R03239, EC 2.7.1.11). Catalysed by 6-phosphofructokinase 1: PN96_14310.
* myo-Inositol 4-phosphate <=> myo-Inositol. myo-Inositol 4-phosphate + H2O <=> myo-Inositol + Orthophosphate (R01186, EC 3.1.3.25). Catalysed by myo-inositol-1(or 4)-monophosphatase: PN96_10540.
* Agmatine <=> N-Carbamoylputrescine. Agmatine + H2O <=> N-Carbamoylputrescine + Ammonia (R01416, EC 3.5.3.12). Catalysed by agmatine deiminase: PN96_05005.
* N-Carbamoylputrescine <=> Putrescine. N-Carbamoylputrescine + H2O <=> Putrescine + CO2 + Ammonia (R01152, EC 3.5.1.53). Catalysed by N-carbamoylputrescine amidase: PN96_05000.
* 4-Aminobutyraldehyde <=> 4-Aminobutanoate. 4-Aminobutyraldehyde + NADP+ + H2O <=> 4-Aminobutanoate + NADPH + H+ (R01986, EC 1.2.1.3). Catalysed by aldehyde dehydrogenase (NAD+): PN96_15085.
* 4-Aminobutyraldehyde <=> 4-Aminobutanoate. 4-Aminobutyraldehyde + NAD+ + H2O <=> 4-Aminobutanoate + NADH + H+ (R02549, EC 1.2.1.3, 1.2.1.-). Catalysed by aldehyde dehydrogenase (NAD+): PN96_15085; 4-guanidinobutyraldehyde dehydrogenase / NAD-dependent aldehyde dehydrogenase: PN96_08640.
* Putrescine <=> N-Acetylputrescine. Acetyl-CoA + Putrescine <=> CoA + N-Acetylputrescine (R01154, EC 2.3.1.57). Catalysed by diamine N-acetyltransferase: PN96_22835.
* Putrescine <=> 4-Aminobutyraldehyde. Putrescine + Pyruvate <=> 4-Aminobutyraldehyde + L-Alanine (R08714, EC 2.6.1.113). Catalysed by putrescine---pyruvate transaminase: PN96_08670.
* Putrescine <=> Carboxyspermidine. Putrescine + L-Aspartate 4-semialdehyde + NADPH + H+ <=> Carboxyspermidine + H2O + NADP+ (R09079, EC 1.5.1.43). Catalysed by carboxynorspermidine synthase: PN96_04020.
* Carboxyspermidine <=> Spermidine. Carboxyspermidine <=> Spermidine + CO2 (R09081, EC 4.1.1.96). Catalysed by carboxynorspermidine decarboxylase: PN96_04025.
* 3,4-Dihydroxymandelaldehyde <=> 3,4-Dihydroxyphenylethyleneglycol. 3,4-Dihydroxyphenylethyleneglycol + NAD+ <=> 3,4-Dihydroxymandelaldehyde + NADH + H+ (R04880, EC 1.1.1.1). Catalysed by S-(hydroxymethyl)glutathione dehydrogenase / alcohol dehydrogenase: PN96_16515, PN96_21720; acetaldehyde dehydrogenase / alcohol dehydrogenase: PN96_03185, PN96_04715; alcohol dehydrogenase: PN96_21525, PN96_22510.
* Creatinine <=> N-Methylhydantoin. Creatinine + H2O <=> N-Methylhydantoin + Ammonia (R02922, EC 3.5.4.21). Catalysed by cytosine/creatinine deaminase: PN96_17020.
* L-Glutamate 5-semialdehyde <=> L-Glutamate. L-Glutamate 5-semialdehyde + NAD+ + H2O <=> L-Glutamate + NADH + H+ (R00245, EC 1.2.1.88). Catalysed by RHH-type transcriptional regulator, proline utilization regulon repressor / proline dehydrogenase / delta 1-pyrroline-5-carboxylate dehydrogenase: PN96_16180, PN96_19485.
* 3'-Phosphoadenylyl sulfate <=> Adenylyl sulfate. 3'-Phosphoadenylyl sulfate + H2O <=> Adenylyl sulfate + Orthophosphate (R00508, EC 3.1.3.7). Catalysed by 3'(2'), 5'-bisphosphate nucleotidase: PN96_12645.
* Parapyruvate <=> Pyruvate. Parapyruvate <=> 2 Pyruvate (R00008, EC 4.1.3.17). Catalysed by 4-hydroxy-4-methyl-2-oxoglutarate aldolase: PN96_18530.
* D-Galactose <=> D-Tagatose (R13545, EC 5.3.1.4). Catalysed by L-arabinose isomerase: PN96_16040.
* UDP-L-arabinose <=> UDP-L-arabinofuranose (R09009, EC 5.4.99.9). Catalysed by UDP-galactopyranose mutase: PN96_12385.
* Lactose <=> alpha-D-Glucose + D-Galactose. Lactose + H2O <=> alpha-D-Glucose + D-Galactose (R01678, EC 3.2.1.23). Catalysed by beta-galactosidase: PN96_15945.
* Raffinose <=> Sucrose. Raffinose + H2O <=> D-Galactose + Sucrose (R01103, EC 3.2.1.22). Catalysed by alpha-galactosidase: PN96_07690, PN96_21200.
* Raffinose <=> Melibiose. Raffinose + H2O <=> Melibiose + D-Fructose (R02410, EC 3.2.1.26). Catalysed by beta-fructofuranosidase: PN96_07150.
* Melibiose <=> D-Glucose. Melibiose + H2O <=> D-Galactose + D-Glucose (R01101, EC 3.2.1.22). Catalysed by alpha-galactosidase: PN96_07690, PN96_21200.
* Stachyose <=> D-Gal alpha 1->6D-Gal alpha 1->6D-Glucose. Stachyose + H2O <=> D-Gal alpha 1->6D-Gal alpha 1->6D-Glucose + D-Fructose (R03635, EC 3.2.1.26). Catalysed by beta-fructofuranosidase: PN96_07150.
* D-Gal alpha 1->6D-Gal alpha 1->6D-Glucose <=> D-Galactose. D-Gal alpha 1->6D-Gal alpha 1->6D-Glucose + H2O <=> D-Galactose + Melibiose (R05549, EC 3.2.1.22). Catalysed by alpha-galactosidase: PN96_07690, PN96_21200.
* Raffinose <=> Stachyose. Stachyose + H2O <=> Raffinose + D-Galactose (R03634, EC 3.2.1.22). Catalysed by alpha-galactosidase: PN96_07690, PN96_21200.
* sn-Glycerol 3-phosphate <=> Glycerone phosphate. sn-Glycerol 3-phosphate + NAD+ <=> Glycerone phosphate + NADH + H+ (R00842, EC 1.1.1.94). Catalysed by glycerol-3-phosphate dehydrogenase (NAD(P)+): PN96_14420.
* sn-Glycerol 3-phosphate <=> Glycerone phosphate. sn-Glycerol 3-phosphate + NADP+ <=> Glycerone phosphate + NADPH + H+ (R00844, EC 1.1.1.94). Catalysed by glycerol-3-phosphate dehydrogenase (NAD(P)+): PN96_14420.
* sn-Glycerol 3-phosphate <=> Glycerol. ATP + Glycerol <=> ADP + sn-Glycerol 3-phosphate (R00847, EC 2.7.1.30). Catalysed by glycerol kinase: glpK (PN96_01955).
* sn-Glycerol 3-phosphate <=> Glycerone phosphate. sn-Glycerol 3-phosphate + FAD <=> Glycerone phosphate + FADH2 (R00848, EC 1.1.5.3). Catalysed by glycerol-3-phosphate dehydrogenase: glpD (PN96_01945).
* sn-Glycerol 3-phosphate <=> 1-Acyl-sn-glycerol 3-phosphate. Acyl phosphate + sn-Glycerol 3-phosphate <=> 1-Acyl-sn-glycerol 3-phosphate + Orthophosphate (R12241, EC 2.3.1.275). Catalysed by acyl phosphate:glycerol-3-phosphate acyltransferase: PN96_11435.
* 1,2-Diacyl-sn-glycerol <=> Phosphatidate. ATP + 1,2-Diacyl-sn-glycerol <=> ADP + Phosphatidate (R02240, EC 2.7.1.107). Catalysed by diacylglycerol kinase (ATP): PN96_12395, PN96_17840.
* N-Acetyl-D-glucosamine 6-phosphate <=> D-Glucosamine 6-phosphate. N-Acetyl-D-glucosamine 6-phosphate + H2O <=> D-Glucosamine 6-phosphate + Acetate (R02059, EC 3.5.1.25). Catalysed by N-acetylglucosamine-6-phosphate deacetylase: nagA (PN96_09365).
* N-Acetyl-D-glucosamine 6-phosphate <=> N-Acetylmuramic acid 6-phosphate. (R)-Lactate + N-Acetyl-D-glucosamine 6-phosphate <=> N-Acetylmuramic acid 6-phosphate + H2O (R08555, EC 4.2.1.126). Catalysed by N-acetylmuramic acid 6-phosphate etherase: murQ (PN96_10830), PN96_11530.
* 1-Aminocyclopropane-1-carboxylate <=> 2-Oxobutanoate. 1-Aminocyclopropane-1-carboxylate + H2O <=> 2-Oxobutanoate + Ammonia (R00997, EC 3.5.99.7). Catalysed by 1-aminocyclopropane-1-carboxylate deaminase: PN96_03810.
* Lactosylceramide <=> Globotriaosylceramide. H2O + Globotriaosylceramide <=> D-Galactose + Lactosylceramide (R05961, EC 3.2.1.22). Catalysed by alpha-galactosidase: PN96_07690, PN96_21200.
* Globotriaosylceramide <=> Globoside. H2O + Globoside <=> N-Acetyl-D-galactosamine + Globotriaosylceramide (R05963, EC 3.2.1.52). Catalysed by hexosaminidase: PN96_01490, PN96_04800.
* GM3 <=> GM2. GM2 + H2O <=> GM3 + N-Acetyl-D-galactosamine (R06004, EC 3.2.1.52). Catalysed by hexosaminidase: PN96_01490, PN96_04800.
* Ethanolamine <=> Acetaldehyde. Ethanolamine <=> Acetaldehyde + Ammonia (R00749, EC 4.3.1.7). Catalysed by ethanolamine ammonia-lyase large subunit: PN96_17240; ethanolamine ammonia-lyase small subunit: PN96_17245.
* CDP-diacylglycerol <=> Phosphatidylglycerophosphate. CDP-diacylglycerol + sn-Glycerol 3-phosphate <=> CMP + Phosphatidylglycerophosphate (R01801, EC 2.7.8.5). Catalysed by CDP-diacylglycerol---glycerol-3-phosphate 3-phosphatidyltransferase: PN96_03990.
* Phosphatidylglycerophosphate <=> Phosphatidylglycerol. Phosphatidylglycerophosphate + H2O <=> Phosphatidylglycerol + Orthophosphate (R02029, EC 3.1.3.27). Catalysed by phosphatidylglycerophosphatase A: PN96_10085; phosphatidylglycerophosphatase B: PN96_16670.
* Cardiolipin <=> Phosphatidylglycerol. 2 Phosphatidylglycerol <=> Cardiolipin + Glycerol (R07390, EC 2.7.8.-). Catalysed by cardiolipin synthase A/B: cls (PN96_07600).
* D-Glucose 6-phosphate <=> D-Glucose. ATP + D-Glucose <=> ADP + D-Glucose 6-phosphate (R00299, EC 2.7.1.2). Catalysed by glucokinase: glk.
* D-Glucose 6-phosphate <=> D-Fructose 6-phosphate (R00771, EC 5.3.1.9). Catalysed by glucose-6-phosphate isomerase: pgi.
* D-Ornithine <=> 5-Amino-2-oxopentanoic acid. D-Ornithine + 2-Oxo acid <=> 5-Amino-2-oxopentanoic acid + D-Amino acid (R02459, EC 2.6.1.21). Catalysed by D-alanine transaminase: PN96_22955.
* Lactosylceramide <=> Glucosylceramide. Lactosylceramide + H2O <=> Glucosylceramide + D-Galactose (R03355, EC 3.2.1.23). Catalysed by beta-galactosidase: PN96_15945.
* Lactosylceramide sulfate <=> Gangliotriaosylceramide-II3 sulfate. Gangliotriaosylceramide-II3 sulfate + H2O <=> Lactosylceramide sulfate + N-Acetyl-D-galactosamine (R12963, EC 3.2.1.52). Catalysed by hexosaminidase: PN96_01490, PN96_04800.
* Glutathione <=> Cys-Gly. Glutathione + H2O <=> Cys-Gly + L-Glutamate (R00494, EC 3.4.19.13). Catalysed by gamma-glutamyltranspeptidase / glutathione hydrolase: PN96_13735.
* Cys-Gly <=> Glycine + L-Cysteine. Cys-Gly + H2O <=> L-Cysteine + Glycine (R00899, EC 3.4.11.1, 3.4.11.2, 3.4.11.23). Catalysed by leucyl aminopeptidase: PN96_00615; aminopeptidase N: pepN (PN96_05595); PepB aminopeptidase: PN96_10490.
* Glutathione <=> (5-L-Glutamyl)-L-amino acid. Glutathione + L-Amino acid <=> Cys-Gly + (5-L-Glutamyl)-L-amino acid (R01262, EC 2.3.2.2). Catalysed by gamma-glutamyltranspeptidase / glutathione hydrolase: PN96_13735.
* Glutathione <=> R-S-Glutathione. RX + Glutathione <=> Halide + R-S-Glutathione (R03522, EC 2.5.1.18). Catalysed by glutathione S-transferase: PN96_15050, PN96_15795.
* R-S-Glutathione <=> R-S-Cysteinylglycine. R-S-Glutathione + H2O <=> R-S-Cysteinylglycine + L-Glutamate (R03916, EC 2.3.2.2). Catalysed by gamma-glutamyltranspeptidase / glutathione hydrolase: PN96_13735.
* R-S-Cysteinylglycine <=> S-Substituted L-cysteine. R-S-Cysteinylglycine + H2O <=> S-Substituted L-cysteine + Glycine (R04951, EC 3.4.11.1, 3.4.11.2, 3.4.11.23). Catalysed by leucyl aminopeptidase: PN96_00615; aminopeptidase N: pepN; PepB aminopeptidase: PN96_10490.
* Glutathione disulfide <=> Glutathione. 2 Glutathione + NADP+ <=> Glutathione disulfide + NADPH + H+ (R00115, EC 1.8.1.7). Catalysed by glutathione reductase (NADPH): PN96_13050.
* Glutathione disulfide <=> Glutathione. Hydrogen peroxide + 2 Glutathione <=> Glutathione disulfide + 2 H2O (R00274, EC 1.11.1.9). Catalysed by glutathione peroxidase: PN96_17865.
* Glutathione disulfide <=> Glutathione. 2 Glutathione + ROOH <=> Glutathione disulfide + H2O + ROH (R12578, EC 1.11.1.27). Catalysed by glutathione-dependent peroxiredoxin: PN96_14815; glutaredoxin/glutathione-dependent peroxiredoxin: PN96_17780.
* Tetrathionate <=> Thiosulfate. Tetrathionate + 2 e- <=> 2 Thiosulfate (R10150). Catalysed by tetrathionate reductase subunit A: PN96_03705; tetrathionate reductase subunit B: PN96_03715; tetrathionate reductase subunit C: PN96_03710.
* L-Fucose <=> L-Fuculose (R03163, EC 5.3.1.25, 5.3.1.3). Catalysed by L-fucose/D-arabinose isomerase: fucI (PN96_21540).
* L-Fuculose <=> L-Fuculose 1-phosphate. ATP + L-Fuculose <=> ADP + L-Fuculose 1-phosphate (R03241, EC 2.7.1.51). Catalysed by L-fuculokinase: PN96_21535.
* L-Fuculose 1-phosphate <=> Glycerone phosphate. L-Fuculose 1-phosphate <=> Glycerone phosphate + (S)-Lactaldehyde (R02262, EC 4.1.2.17). Catalysed by L-fuculose-phosphate aldolase: PN96_21530.
* Nitroalkane <=> Nitrite. Ethylnitronate + Oxygen + Reduced FMN <=> Acetaldehyde + Nitrite + FMN + H2O (R00025, EC 1.13.12.16). Catalysed by nitronate monooxygenase: PN96_18960.
* 4-Carboxy-4-hydroxy-2-oxoadipate <=> Oxaloacetate. 4-Carboxy-4-hydroxy-2-oxoadipate <=> Oxaloacetate + Pyruvate (R00350, EC 4.1.3.17). Catalysed by 4-hydroxy-4-methyl-2-oxoglutarate aldolase: PN96_18530.
* 4-Hydroxy-2-oxoglutarate <=> Glyoxylate. 4-Hydroxy-2-oxoglutarate <=> Pyruvate + Glyoxylate (R00470, EC 4.1.3.42). Catalysed by 2-dehydro-3-deoxyphosphogluconate aldolase / (4S)-4-hydroxy-2-oxoglutarate aldolase: PN96_13060, PN96_16560.
* L-Asparagine <=> L-Aspartate. L-Asparagine + H2O <=> L-Aspartate + Ammonia (R00485, EC 3.5.1.1). Catalysed by L-asparaginase: ansA (PN96_03050); L-asparaginase / beta-aspartyl-peptidase: PN96_04945, PN96_14690.
* Nitrile <=> Ammonia. Nitrile + 2 H2O <=> Carboxylate + Ammonia (R00540, EC 3.5.5.1). Catalysed by nitrilase: PN96_18770.
* L-Asparagine <=> L-Aspartate. ATP + L-Aspartate + L-Glutamine + H2O <=> AMP + Diphosphate + L-Asparagine + L-Glutamate (R00578, EC 6.3.5.4). Catalysed by asparagine synthase (glutamine-hydrolysing): asnB (PN96_09380).
* ITP <=> IDP. ITP + H2O <=> IDP + Orthophosphate (R00719, EC 3.6.1.73). Catalysed by inosine/xanthosine triphosphatase: yjjX (PN96_10785).
* ITP <=> IMP. ITP + H2O <=> IMP + Diphosphate (R00720, EC 3.6.1.66). Catalysed by XTP/dITP diphosphohydrolase: PN96_00805; nucleoside triphosphate diphosphatase: mazG.
* ITP <=> IDP. ATP + IDP <=> ADP + ITP (R00722, EC 2.7.4.6). Catalysed by nucleoside-diphosphate kinase: PN96_10485.
* Ethanol <=> Acetaldehyde. Ethanol + NADP+ <=> Acetaldehyde + NADPH + H+ (R00746, EC 1.1.1.2). Catalysed by alcohol dehydrogenase (NADP+): PN96_22145.
* Ethanol <=> Acetaldehyde. Ethanol + NAD+ <=> Acetaldehyde + NADH + H+ (R00754, EC 1.1.1.1). Catalysed by S-(hydroxymethyl)glutathione dehydrogenase / alcohol dehydrogenase: PN96_16515, PN96_21720; acetaldehyde dehydrogenase / alcohol dehydrogenase: PN96_03185, PN96_04715; alcohol dehydrogenase: PN96_21525, PN96_22510.
* Mannitol <=> D-Fructose. Mannitol + NAD+ <=> D-Fructose + NADH + H+ (R00868, EC 1.1.1.11). Catalysed by D-arabinitol 4-dehydrogenase: PN96_22080.
* D-Ribose <=> D-Ribose 5-phosphate. ATP + D-Ribose <=> ADP + D-Ribose 5-phosphate (R01051, EC 2.7.1.15). Catalysed by ribokinase: PN96_19705.
* ADP-ribose <=> D-Ribose 5-phosphate. ADP-ribose + H2O <=> AMP + D-Ribose 5-phosphate (R01054, EC 3.6.1.13, 3.6.1.-). Catalysed by ADP-ribose diphosphatase: nudF (PN96_11355), PN96_17040, PN96_20215; ADP compounds hydrolase: PN96_12640.
* Butanal <=> Butanoyl-CoA. Butanal + CoA + NAD+ <=> Butanoyl-CoA + NADH + H+ (R01172, EC 1.2.1.10). Catalysed by acetaldehyde dehydrogenase / alcohol dehydrogenase: PN96_03185, PN96_04715; acetaldehyde dehydrogenase: PN96_06255.
* O-Acetyl-L-homoserine <=> L-Homocysteine. O-Acetyl-L-homoserine + Hydrogen sulfide <=> L-Homocysteine + Acetate (R01287, EC 2.5.1.49). Catalysed by O-acetylhomoserine (thiol)-lyase: PN96_10370.
* 5-Methylcytosine <=> Thymine. 5-Methylcytosine + H2O <=> Thymine + Ammonia (R01411, EC 3.5.4.1). Catalysed by cytosine/creatinine deaminase: PN96_17020.
* Cob(I)alamin <=> Cobamide coenzyme. ATP + Cob(I)alamin <=> Triphosphate + Cobamide coenzyme (R01492, EC 2.5.1.17). Catalysed by cob(I)alamin adenosyltransferase: PN96_03450.
* Deoxycytidine <=> dCMP. dCMP + H2O <=> Deoxycytidine + Orthophosphate (R01664, EC 3.1.3.5, 3.1.3.89). Catalysed by 5'-nucleotidase: PN96_20755; 5'/3'-nucleotidase: PN96_01100, PN96_21340; 5'-deoxynucleotidase: PN96_08925; 5'-nucleotidase / UDP-sugar diphosphatase: ushA.
* Pyridoxal <=> Pyridoxamine. Pyridoxamine + H2O + Oxygen <=> Pyridoxal + Ammonia + Hydrogen peroxide (R01710, EC 1.4.3.5). Catalysed by pyridoxamine 5'-phosphate oxidase: PN96_16200.
* Pyridoxal <=> Pyridoxine. Pyridoxine + Oxygen <=> Pyridoxal + Hydrogen peroxide (R01711, EC 1.4.3.5). Catalysed by pyridoxamine 5'-phosphate oxidase: PN96_16200.
* (R)-S-Lactoylglutathione <=> (R)-Lactate. (R)-S-Lactoylglutathione + H2O <=> Glutathione + (R)-Lactate (R01736, EC 3.1.2.6). Catalysed by hydroxyacylglutathione hydrolase: PN96_02375, PN96_04125.
* 2-Keto-D-gluconic acid <=> D-Gluconic acid. D-Gluconic acid + FAD <=> 2-Keto-D-gluconic acid + FADH2 (R01741, EC 1.1.99.3). Catalysed by gluconate 2-dehydrogenase alpha chain: PN96_06635; gluconate 2-dehydrogenase gamma chain: PN96_06640.
* O-Acetyl-L-homoserine <=> L-Homoserine. Acetyl-CoA + L-Homoserine <=> CoA + O-Acetyl-L-homoserine (R01776, EC 2.3.1.31). Catalysed by homoserine O-succinyltransferase/O-acetyltransferase: PN96_05065.
* Quinate <=> 3-Dehydroquinate. Quinate + NAD+ <=> 3-Dehydroquinate + NADH + H+ (R01872, EC 1.1.1.24). Catalysed by quinate/shikimate dehydrogenase (NAD+): PN96_18520.
* D-Glucosamine <=> D-Glucosamine 6-phosphate. ATP + D-Glucosamine <=> ADP + D-Glucosamine 6-phosphate (R01961, EC 2.7.1.8). Catalysed by glucosamine kinase: PN96_01495.
* O-Acetyl-L-homoserine <=> L-Homocysteine. O-Acetyl-L-homoserine + Thiosulfate + Thioredoxin + H+ <=> L-Homocysteine + Sulfite + Thioredoxin disulfide + Acetate (R02026). Catalysed by cystathionine gamma-synthase: PN96_14765; O-acetylhomoserine (thiol)-lyase: PN96_10370.
